One subsystem of blankName (saracardoso/Metabolic_Models), a genome-scale metabolic model of Homo sapiens: 12 reactions.

- glycocholate + Beta-Glucans -> Beta Glucan-Glycocholate Complex in the extracellular. Binding of Betaglucans with Glycocholate, no gene assigned. PMID 19119839, 19337540, 17251929. Closed in the default model.
- taurocholate + Beta-Glucans -> Beta Glucan-Taurocholic Acid Complex in the extracellular. Binding of Betaglucans with Taurocholate, no gene assigned. PMID 19119839, 19337540, 17251929. Closed in the default model.
- Beta-Glucans + taurodeoxycholate -> Beta Glucan-Taurodeoxycholic Acid Complex in the extracellular. Binding of Betaglucans with Taurodeoxycholate, no gene assigned. PMID 19119839, 19337540, 17251929. Closed in the default model.
- 3alpha,12alpha-dihydroxy-5beta-cholanate + Gums -> Guar Gum-Deoxyxholic Acid Complex in the extracellular. Binding of Guar Gums with Deoxyxholic Acid, no gene assigned. PMID 21611850, 7825524. Closed in the default model.
- glycocholate + Gums -> Guar Gum-Glycocholate Complex in the extracellular. Binding of Guar Gums with Glycocholate, no gene assigned. PMID 21611850, 7825524. Closed in the default model.
- taurocholate + Gums -> Guar Gum-Taurocholic Acid Complex in the extracellular. Binding of Guar Gums with Taurocholate, no gene assigned. PMID 21611850, 7825524. Closed in the default model.
- H+ + 3alpha,12alpha-dihydroxy-5beta-cholanate + Pectin -> Pectin-Deoxycholic Acid Complex in the extracellular. Binding of Pectins with Deoxycholic Acid, no gene assigned. PMID 16925468, 12537466, 9808647. Closed in the default model.
- glycocholate + H+ + Pectin -> Pectin-Glycocholate Complex in the extracellular. Binding of Pectins with Glycocholate, no gene assigned. PMID 16925468, 12537466, 9808647. Closed in the default model.
- H+ + taurocholate + Pectin -> Pectin-Taurocholic Acid Complex in the extracellular. Binding of Pectins with Taurocholate, no gene assigned. PMID 16925468, 12537466, 9808647. Closed in the default model.
- glycocholate + Psyllium -> Psillium-Glycocholic Acid Complex in the extracellular. Binding of Psyllium with Glycocholate, no gene assigned. Closed in the default model.
- taurocholate + Psyllium -> Psyllium-Taurocholic Acid Complex in the extracellular. Binding of Psyllium with Taurocholate, no gene assigned. Closed in the default model.
- taurodeoxycholate + Psyllium -> Psyllium-Taurodeoxycholic Acid Complex in the extracellular. Binding of Psyllium with Taurodeoxycholate, no gene assigned. Closed in the default model.

Subsystem: Dietary fiber binding